76859.52 (emmamglass/Bacterial_Pathogens_GENRE_Database): Purine metabolism
Organism: Fusobacterium animalis
62 reactions and 77 genes.
The model file names no subsystems; reactions are grouped by the subsystem or pathway that their identifiers have in BiGG, VMH, KEGG or MetaCyc, so a group may be only a fragment of its pathway.
Gene identifiers with a prefix, such as fne:FSDG_00476, appear to be sequence matches in KEGG and can belong to other species.

1. Glutamine Ribosylpyrophosphate 5-Phosphate Amidotransferase (rxn28100_c), EC 2.4.2.14
   PRPP + H2O + L-Glutamine -> 5-Phosphoribosylamine + PPi + L-Glutamate + H+  (cytosol)
   Genes: fne:FSDG_00476

2. Phosphoribosylglycinamide Synthetase (rxn27916_c), EC 6.3.4.13
   ATP + Glycine + 5-Phosphoribosylamine -> ADP + Phosphate + H+ + GAR  (cytosol)
   Genes: fne:FSDG_00482

3. Phosphoribosylglycinamide Formyltransferase (rxn32750_c), EC 2.1.2.2
   10-Formyltetrahydrofolate + GAR <-> H+ + Tetrahydrofolate + N-Formyl-GAR  (cytosol)
   Genes: fne:FSDG_00478

4. 10-Formyltetrahydrofolate:5'-phosphoribosyl-5-amino-4- (rxn27692_c), EC 2.1.2.3
   10-Formyltetrahydrofolate + AICAR <-> FAICAR + Tetrahydrofolate  (cytosol)
   Genes: fne:FSDG_00480

5. IMP 1,2-hydrolase (decyclizing) (rxn30710_c), EC 2.1.2.3, 3.5.4.10
   FAICAR -> H2O + IMP  (cytosol)
   Genes: fne:FSDG_00480

6. IMP dehydrogenase (rxn27944_c), EC 1.1.1.205
   H2O + NAD + IMP <-> NADH + H+ + XMP  (cytosol)
   Genes: fus:HMPREF0409_00932

7. Gmp Synthetase (rxn27919_c), EC 6.3.4.1, 6.3.5.2
   ATP + NH3 + XMP -> PPi + AMP + 3 H+ + GMP  (cytosol)
   Genes: fus:HMPREF0409_00108 or lsz:JCM16776_0247

8. Guanylate Kinase (rxn32176_c), EC 2.7.4.8
   ATP + H+ + GMP <-> ADP + GDP  (cytosol)
   Genes: fne:FSDG_02137

9. GMP synthase (rxn38134_c), EC 6.3.5.2
   H2O + ATP + L-Glutamine + XMP -> PPi + AMP + L-Glutamate + 3 H+ + GMP  (cytosol)
   Genes: fus:HMPREF0409_00108 or lsz:JCM16776_0247

10. ADENYLOSUCCINATE-SYNTHASE-RXN (rxn27686_c), EC 6.3.4.4
   GTP + L-Aspartate + IMP -> Phosphate + GDP + 2 H+ + Adenylosuccinate  (cytosol)
   Genes: fus:HMPREF0409_01435

11. 6-N-(1,2-dicarboxyethyl)AMP AMP-lyase (rxn27708_c), EC 4.3.2.2
   Adenylosuccinate <-> AMP + Fumarate  (cytosol)
   Genes: fus:HMPREF0409_01127

12. 6-N-(1,2-Dicarboxyethyl)Amp Amp-Lyase (rxn35698_c), EC 4.3.2.2
   SAICAR <-> Fumarate + AICAR  (cytosol)
   Genes: fus:HMPREF0409_01127

13. Phosphoribosylformylglycinamidine Synthase (rxn32174_c), EC 6.3.5.3
   H2O + ATP + L-Glutamine + N-Formyl-GAR -> ADP + Phosphate + L-Glutamate + H+ + 5'-Phosphoribosylformylglycinamidine  (cytosol)
   Genes: fus:HMPREF0409_00716

14. Phosphoribosylformylglycinamidine Cyclo-Ligase (rxn32851_c), EC 6.3.3.1
   5'-Phosphoribosylformylglycinamidine + ATP <-> AIR + ADP + Phosphate + H+  (cytosol)
   Genes: fne:FSDG_00477

15. 3.6.4.9-RXN (rxn38233_c), EC 3.6.1.15, 3.6.1.3, 3.6.1.5
   H2O + ATP -> ADP + Phosphate + H+  (cytosol)
   Genes: aft:BBF96_01750 or saf:SULAZ_1426 or mana:MAMMFC1_02834 or mhw:ACT01_02145 or fne:FSDG_01321 or cfm:BJL90_02685

16. Sulfate Adenylyltransferase (rxn33490_c), EC 2.7.7.4
   APS + PPi -> Sulfate + ATP  (cytosol)
   Genes: bvo:Pan97_30300 or pmob:HG718_01310 or azm:DM194_02820 or cad:Curi_c25190 or nmv:NITMOv2_0338 or ate:Athe_1194

17. Adenylylsulfate Kinase (rxn27688_c), EC 2.7.1.25
   ATP + APS <-> 3-phosphoadenylylsulfate + ADP + H+  (cytosol)
   Genes: bvo:Pan97_30300 or pmob:HG718_01310 or azm:DM194_02820 or cad:Curi_c25190 or nmv:NITMOv2_0338

18. 2'-Deoxyinosine-5'-triphosphate pyrophosphohydrolase (rxn02518_c), EC 3.6.1.-, 3.6.1.19
   dITP + H2O -> dIMP + PPi + 2 H+  (cytosol)
   Genes: gct:GC56T3_0826 or ntr:B0W44_04475

19. XTP pyrophosphohydrolase (rxn01962_c), EC 3.6.1.-, 3.6.1.19, 3.6.1.66
   XTP + H2O -> XMP + PPi + 2 H+  (cytosol)
   Genes: gct:GC56T3_0826 or ntr:B0W44_04475

20. GTP diphosphohydrolase (diphosphate-forming) (rxn33568_c), EC 3.6.1.19, 3.6.1.8
   GTP + H2O -> GMP + PPi + 2 H+  (cytosol)
   Genes: gct:GC56T3_0826 or ntr:B0W44_04475

21. Inosine 5'-triphosphate pyrophosphohydrolase (rxn32148_c), EC 3.6.1.-, 3.6.1.19, 3.6.1.8
   ITP + H2O -> IMP + PPi + 2 H+  (cytosol)
   Genes: gct:GC56T3_0826 or ntr:B0W44_04475

22. Diphosphate 5-Phospho-Alpha-D-Ribosyltransferase (rxn32386_c), EC 2.4.2.22, 2.4.2.7, 2.4.2.8
   Guanine + PRPP -> PPi + H+ + GMP  (cytosol)
   Genes: fus:HMPREF0409_01978 or fne:FSDG_01736 or fus:HMPREF0409_01196 or syf:Synpcc7942_2454

23. 1-(5'-Phosphoribosyl)-5-Amino-4-Imidazolecarboxamide:Pyrophosphate Phosphoribosyltransferase (rxn03039_c), EC 2.4.2.7
   5-Amino-4-imidazolecarboxyamide + PRPP -> AICAR + PPi + H+  (cytosol)
   Genes: fus:HMPREF0409_01978 or fne:FSDG_01736 or syf:Synpcc7942_2454

24. Gtp Diphosphokinase (rxn33193_c), EC 2.7.6.5
   ATP + GTP <-> Guanosine 5'-triphosphate,3'-diphosphate + AMP + 2 H+  (cytosol)
   Genes: fus:HMPREF0409_00648 or fne:FSDG_01737

25. Guanosine-5'-Triphosphate,3'-Diphosphate Pyrophosphatase (rxn33412_c), EC 3.6.1.11, 3.6.1.40
   H2O + Guanosine 5'-triphosphate,3'-diphosphate -> Guanosine 3',5'-bis(diphosphate) + Phosphate + H+  (cytosol)
   Genes: tav:G4V39_10830 or tid:Thein_0147 or fus:HMPREF0409_00555

26. Guanosine-3',5'-bis(diphosphate) 3'-pyrophosphohydrolase (rxn33062_c), EC 3.1.7.2
   H2O + Guanosine 3',5'-bis(diphosphate) -> PPi + GDP  (cytosol)
   Genes: fne:FSDG_01737

27. 5-carboxyamino-1-(5-phospho-D-ribosyl)imidazole carboxymutase (rxn05115_c), EC 5.4.99.18
   5'-Phosphoribosyl-4-carboxy-5-aminoimidazole -> 5-phosphoribosyl-5-carboxyaminoimidazole + H+  (cytosol)
   Genes: fus:HMPREF0409_00715

28. Deoxyguanosine:orthophosphate ribosyltransferase (rxn01446_c), EC 2.4.2.1, 2.4.2.4
   deoxyribose-1-phosphate + Guanine -> Deoxyguanosine + Phosphate  (cytosol)
   Genes: fus:HMPREF0409_01225 or apv:Apar_0977

29. dGTP triphosphohydrolase (rxn01352_c), EC 3.1.5.1
   H2O + dGTP <-> Deoxyguanosine + H+ + Triphosphate  (cytosol)
   Genes: lvs:LOKVESSMR4R_01654 or acta:C1701_22355

30. Purine Nucleoside Phosphorylase (rxn30188_c), EC 2.4.2.1
   Adenosine + Phosphate <-> Adenine + Ribose 1-phosphate  (cytosol)
   Genes: fus:HMPREF0409_01225 or apv:Apar_0977

31. ADENPRIBOSYLTRAN-RXN (rxn38024_c), EC 2.4.2.7, 2.4.2.8
   PRPP + Adenine -> PPi + AMP + H+  (cytosol)
   Genes: fus:HMPREF0409_01978 or fne:FSDG_01736 or fus:HMPREF0409_01196 or syf:Synpcc7942_2454

32. Deoxyadenosine:orthophosphate ribosyltransferase (rxn01859_c), EC 2.4.2.1
   Adenine + deoxyribose-1-phosphate -> Deoxyadenosine + Phosphate  (cytosol)
   Genes: fus:HMPREF0409_01225 or apv:Apar_0977

33. ATP:deoxyadenosine 5'-phosphotransferase (rxn01508_c), EC 2.7.1.76
   ATP + Deoxyadenosine <-> ADP + H+ + dAMP  (cytosol)

34. Atp:Damp Phosphotransferase (rxn32473_c), EC 2.7.4.11, 2.7.4.3
   dAMP + ATP + H+ <-> ADP + dADP  (cytosol)
   Genes: fus:HMPREF0409_01003

35. dATP:pyruvate 2-O-phosphotransferase (rxn35439_c), EC 2.7.1.40
   dADP + Phosphoenolpyruvate + H+ <-> Pyruvate + dATP  (cytosol)
   Genes: fus:HMPREF0409_02063

36. GTP:pyruvate 2-O-phosphotransferase (rxn35442_c), EC 2.7.1.40
   GDP + Phosphoenolpyruvate + H+ <-> Pyruvate + GTP  (cytosol)
   Genes: fus:HMPREF0409_02063

37. dATP:pyruvate O2-phosphotransferase (rxn35430_c), EC 2.7.1.40
   dGDP + Phosphoenolpyruvate + H+ <-> Pyruvate + dGTP  (cytosol)
   Genes: fus:HMPREF0409_02063

38. 2'-Deoxyguanosine 5'-triphosphate diphosphohydrolase (rxn32974_c), EC 3.6.1.-, 3.6.1.19
   dGTP + H2O -> dGMP + PPi + 2 H+  (cytosol)
   Genes: gct:GC56T3_0826 or ntr:B0W44_04475

39. Dgmp Phosphotransferase (rxn32939_c), EC 2.7.4.12, 2.7.4.8
   ATP + H+ + dGMP <-> ADP + dGDP  (cytosol)
   Genes: fne:FSDG_02137

40. 2'-Deoxyguanosine 5'-diphosphate:oxidized-thioredoxin (rxn30429_c), EC 1.17.4.1
   GDP + trdrd <-> H2O + dGDP + trdox  (cytosol)
   Genes: fus:HMPREF0409_02127 or psor:RSJ16_14285 or fus:HMPREF0409_02128

41. 2'-Deoxyadenosine 5'-diphosphate:oxidized-thioredoxin (rxn30428_c), EC 1.17.4.1
   ADP + trdrd <-> H2O + dADP + trdox  (cytosol)
   Genes: fus:HMPREF0409_02127 or psor:RSJ16_14285 or fus:HMPREF0409_02128

42. Inosine:Phosphate Alpha-D-Ribosyltransferase (rxn01358_c), EC 2.4.2.1, 2.4.2.15
   HYXN + Ribose 1-phosphate -> Inosine + Phosphate  (cytosol)
   Genes: fus:HMPREF0409_01225 or apv:Apar_0977

43. Xanthosine:Orthophosphate Ribosyltransferase (rxn33382_c), EC 2.4.2.-, 2.4.2.1
   XAN + Ribose 1-phosphate -> Xanthosine + Phosphate  (cytosol)
   Genes: fus:HMPREF0409_01225 or apv:Apar_0977

44. Purine Nucleoside Phosphorylase (rxn30189_c), EC 2.4.2.1, 2.4.2.15
   Guanine + Ribose 1-phosphate -> Guanosine + Phosphate  (cytosol)
   Genes: fus:HMPREF0409_01225 or apv:Apar_0977

45. Deoxyinosine:orthophosphate ribosyltransferase (rxn01985_c), EC 2.4.2.1, 2.4.2.4
   HYXN + deoxyribose-1-phosphate -> Deoxyinosine + Phosphate  (cytosol)
   Genes: fus:HMPREF0409_01225 or apv:Apar_0977

46. Deoxyadenosine 5'-Triphosphate:Dna Deoxynucleotidyltransferase (Dna-Directed) (rxn05816_c), EC 2.7.7.7
   PPi -> dATP  (cytosol)
   Genes: cau:Caur_1621 or dav:DESACE_03905 or fus:HMPREF0409_02333 or fus:HMPREF0409_00516 or fus:HMPREF0409_01335 or fne:FSDG_01381 or fne:FSDG_00035 or aaxa:NCTC10138_00417 or afs:AFR_38565 or fne:FSDG_01616 or got:AXE85_05415 or fus:HMPREF0409_00874 or fne:FSDG_00544 or cts:Ctha_0031

47. Deoxyguanosine 5'-Triphosphate:Dna Deoxynucleotidyltransferase (Dna-Directed) (rxn05817_c), EC 2.7.7.7
   PPi -> dGTP  (cytosol)
   Genes: cau:Caur_1621 or dav:DESACE_03905 or fus:HMPREF0409_02333 or fus:HMPREF0409_00516 or fus:HMPREF0409_01335 or fne:FSDG_01381 or fne:FSDG_00035 or aaxa:NCTC10138_00417 or afs:AFR_38565 or fne:FSDG_01616 or got:AXE85_05415 or fus:HMPREF0409_00874 or fne:FSDG_00544 or cts:Ctha_0031

48. Adenylate Cyclase, Nucleus (rxn35429_c), EC 4.6.1.1
   ATP -> PPi + H+ + cAMP  (cytosol)
   Genes: lmay:DPV73_03925 or sok:D0B54_20820 or ter:Tery_3412 or oxy:HCG48_24790 or rga:RGR602_CH00817

49. Adenosine 3',5'-Phosphate 5'-Nucleotidohydrolase, Nucleus (rxn35432_c), EC 3.1.4.17, 3.1.4.53
   cAMP + H2O -> AMP + H+  (cytosol)
   Genes: barb:AOA66_0245

50. Guanylate Cyclase, Nucleus (rxn35443_c), EC 4.6.1.1, 4.6.1.2
   GTP -> cGMP + PPi + H+  (cytosol)
   Genes: lmay:DPV73_03925 or sok:D0B54_20820 or ter:Tery_3412 or oxy:HCG48_24790 or rga:RGR602_CH00817

51. AMP polynucleotidylexotransferase (rxn38266_c), EC 2.7.7.19, 2.7.7.48, 2.7.7.6
   PPi -> ATP  (cytosol)
   Genes: fus:HMPREF0409_02037 or fne:FSDG_02140 or fus:HMPREF0409_00988 or fus:HMPREF0409_02041

52. Gtp:Rna Guanylyltransferase (Dna-Directed) (rxn05846_c), EC 2.7.7.48, 2.7.7.6
   PPi -> GTP  (cytosol)
   Genes: fus:HMPREF0409_02037 or fne:FSDG_02140 or fus:HMPREF0409_00988 or fus:HMPREF0409_02041

53. Adp-Ribose Pyrophosphatase (rxn28560_c), EC 3.6.1.-, 3.6.1.13, 3.6.1.21
   ADPribose + H2O -> AMP + 2 H+ + ribose-5-phosphate  (cytosol)
   Genes: fus:HMPREF0409_00552 or fus:HMPREF0409_00834

54. Hypoxanthine Phosphoribosyltransferase (rxn32969_c), EC 2.4.2.8
   PRPP + HYXN -> PPi + H+ + IMP  (cytosol)
   Genes: fus:HMPREF0409_01196

55. Xmp:Pyrophosphate Phosphoribosyltransferase (rxn33365_c), EC 2.4.2.22, 2.4.2.8
   PRPP + XAN -> PPi + H+ + XMP  (cytosol)
   Genes: fus:HMPREF0409_01196

56. Adenylokinase (rxn27685_c), EC 2.7.4.3
   ATP + AMP + H+ <-> 2 ADP  (cytosol)
   Genes: fus:HMPREF0409_01003

57. Polyribonucleotide:Phosphate Guanylyltransferase (rxn05844_c), EC 2.7.7.8
   Phosphate -> GDP  (cytosol)
   Genes: fus:HMPREF0409_01500 or marr:BKP56_08230

58. Polyribonucleotide:Phosphate Adenylyltransferase (rxn05842_c), EC 2.7.7.8
   Phosphate -> ADP  (cytosol)
   Genes: fus:HMPREF0409_01500 or marr:BKP56_08230

59. APS:ATP adenylyltransferase (rxn35431_c), EC 2.7.7.53
   ATP + APS -> Sulfate + H+ + AppppA  (cytosol)
   Genes: pfi:PFC_04760

60. Bis(5'-Nucleosyl)-Tetraphosphatase (Symmetrical) (rxn35438_c), EC 3.6.1.41
   AppppA + H2O <-> 2 ADP  (cytosol)
   Genes: bbay:A4V04_08670 or coo:CCU_09870

61. ADP:ATP adenylyltransferase (rxn35428_c), EC 2.7.7.53
   ATP + ADP -> Phosphate + H+ + AppppA  (cytosol)
   Genes: pfi:PFC_04760

62. Phosphoribosylaminoimidazole-Succinocarboxamide Synthetase (rxn37546_c), EC 6.3.2.6
   ATP + L-Aspartate + 5'-Phosphoribosyl-4-carboxy-5-aminoimidazole -> ADP + Phosphate + 2 H+ + SAICAR  (cytosol)
   Genes: fus:HMPREF0409_00714